One subsystem of Path2Models BMID000000142133, a genome-scale metabolic model of Caldisphaera lagunensis (strain DSM 15908 / JCM 11604 / IC-154): 3 reactions and 8 genes.
The model assigns no subsystems; reactions are grouped by the KEGG pathway of their KEGG reaction, so a group may be only a fragment of its pathway. Arrows are two-way because the pipeline did not curate directions.

1. Acetyl-CoA:acetyl-CoA C-acetyltransferase, EC 2.3.1.16, 2.3.1.9
   CoA + acetoacetyl-CoA(4-) <=> 2 acetyl-CoA(4-)  (intracellular)
   Genes: CALAG_RS00615 or CALAG_RS00620 or CALAG_RS02440 or CALAG_RS05055 or CALAG_RS06135 or CALAG_RS07460
   KEGG R00238

2. (S)-3-Hydroxybutanoyl-CoA hydro-lyase, EC 4.2.1.-, 4.2.1.116, 4.2.1.17, 4.2.1.55
   H2O + crotonoyl-CoA(4-) <=> (S)-3-hydroxybutanoyl-CoA(4-)  (intracellular)
   Genes: CALAG_RS02470 or CALAG_RS07465
   KEGG R03026

3. (S)-3-Hydroxybutanoyl-CoA:NAD+ oxidoreductase, EC 1.1.1.157, 1.1.1.211, 1.1.1.35
   H(+) + NADH(2-) + acetoacetyl-CoA(4-) <=> (S)-3-hydroxybutanoyl-CoA(4-) + NAD(+)  (intracellular)
   Genes: CALAG_RS02470 or CALAG_RS07465
   KEGG R01975

Genes: CALAG_RS00615, CALAG_RS00620, CALAG_RS02440, CALAG_RS05055, CALAG_RS06135, CALAG_RS07460, CALAG_RS02470, CALAG_RS07465

Subsystem: Tryptophan metabolism